EMBL GEMs Clostridium ihumii AP5: NAD Metabolism
Organism: Clostridium ihumii AP5
5 reactions and 5 genes.
The model file names no subsystems; reactions are grouped by the subsystem or pathway that their identifiers have in BiGG, VMH, KEGG or MetaCyc, so a group may be only a fragment of its pathway.

reaction | equation | compartment | EC | gene rule | PMID
Nicotinate-mononucleotide adenylyltransferase | ATP + Deamino-NAD+ + L-Glutamine + H2O => AMP + L-Glutamate + H+ + NAD+ + Diphosphate | cytosol | 6.3.5.1 | WP_040329199.1 | -
Nicotinamide ribonucleotide phosphohydrolase | H2O + NMN => Phosphate + N Ribosylnicotinamide C11H15N2O5 | cytosol | 3.1.3.5 | WP_034439812.1 or WP_051540516.1 | -
Purine nucleoside phosphorylase | Phosphate + N Ribosylnicotinamide C11H15N2O5 <=> H+ + Nicotinamide + Alpha-D-Ribose 1-phosphate | cytosol | 2.4.2.1 | WP_040329314.1 or WP_040330008.1 | -
Nicotinate D-ribonucleotide synthase (ATP) | ATP + Nicotinate D-ribonucleoside => ADP + H+ + Nicotinate D-ribonucleotide | cytosol | 2.7.1.173 | WP_051540516.1 | -
5'-nucleotidase | H2O + Nicotinate D-ribonucleotide => Phosphate + Nicotinate D-ribonucleoside | cytosol | 3.1.3.5 | WP_034439812.1 or WP_051540516.1 | -